Porphyrin and chlorophyll metabolism in [Clostridium] asparagiforme == lavalense (metagenomic species pangenome msp_0360)
Subsystem of Gut microbiome atlas model msp_0360, a genome-scale metabolic model of [Clostridium] asparagiforme == lavalense (metagenomic species pangenome msp_0360). It holds 13 reactions.
The model file names no subsystems; reactions are grouped by the subsystem or pathway that their identifiers have in BiGG, VMH, KEGG or MetaCyc, so a group may be only a fragment of its pathway.

1. 5-Aminolevulinate hydro-lyase(adding 5-aminolevulinate and (rxn00029), EC 4.2.1.24
   2 5-Aminolevulinate => 2 H2O + H+ + Porphobilinogen  (cytosol)

2. Porphobilinogen ammonia-lyase (polymerizing) (rxn00060), EC 2.5.1.61, 4.3.1.8
   H2O + 4 Porphobilinogen => 4 NH3 + Hydroxymethylbilane  (cytosol)

3. Hydroxymethylbilane hydro-lyase(cyclizing) (rxn02264), EC 4.2.1.75
   Hydroxymethylbilane <=> H2O + UroporphyrinogenIII  (cytosol)

4. S-Adenosyl-L-methionine:uroporphyrin-III C-methyltransferase (rxn02287), EC 2.1.1.107
   2 S-Adenosyl-L-methionine + UroporphyrinogenIII <=> 2 S-Adenosyl-homocysteine + 2 H+ + Precorrin 2  (cytosol)

5. Fe(II):oxygen oxidoreductase (rxn00056), EC 1.16.3.1
   O2 + 4 H+ + 4 Fe2+ => 2 H2O + 4 fe3  (cytosol)

6. Protoporphyrin ferro-lyase (rxn00224), EC 4.99.1.1
   Protoporphyrin + Fe2+ => Heme + 2 H+  (cytosol)

7. (S)-4-Amino-5-oxopentanoate 4,5-aminomutase (rxn01629), EC 5.4.3.8
   5-Aminolevulinate <=> L-Glutamate1-semialdehyde  (cytosol)

8. L-glutamate-semialdehyde: NADP+ (rxn06591), EC 1.2.1.70
   NADPH + H+ + L-Glutamyl-tRNA-Glu <=> NADP + L-Glutamate1-semialdehyde + tRNA-Glu  (cytosol)

9. L-Glutamate:tRNA(Glu) ligase (AMP-forming) (rxn06937), EC 6.1.1.17, 6.1.1.24
   ATP + L-Glutamate + H+ + tRNA-Glu => PPi + AMP + L-Glutamyl-tRNA-Glu  (cytosol)

10. adenosylcobyric acid synthase (glutamine-hydrolysing) (rxn03540), EC 6.3.5.10
   4 H2O + 4 ATP + 4 L-Glutamine + Adenosyl cobyrinate diamide <=> 4 ADP + 4 Phosphate + 4 L-Glutamate + 4 H+ + Adenosylcobyric acid  (cytosol)

11. sirohydrochlorin cobalt-lyase (rxn04045), EC 4.99.1.3
   Cobalt-precorrin 2 => 2 H+ + Co2+ + Sirohydrochlorin  (cytosol)

12. coproporphyrinogen-III:S-adenosyl-L-methionine (rxn04704), EC 1.3.99.22
   2 S-Adenosyl-L-methionine + CoproporphyrinogenIII <=> 2 CO2 + 2 L-Methionine + ProtoporphyrinogenIX + 2 5'-Deoxyadenosine  (cytosol)

13. cob(I)alamin adenosyltransferase (rxn08194), EC 2.5.1.17
   ATP + Cbl <=> Calomide + Triphosphate  (cytosol)